A KEGG organism pathway
Organism: Serpentinimonas maccroryi (Prokaryotes > Bacteria > Betaproteobacteria > Serpentinimonas) (part 1 of 2)
Genes are placed on KEGG's reference pathway by orthology. The organism may not use every step.

## Reaction sequence 1
(1) CO2 + D-Ribulose 1,5-bisphosphate <=> 3-Phospho-D-glycerate. D-Ribulose 1,5-bisphosphate + CO2 + H2O <=> 2 3-Phospho-D-glycerate (R00024, EC 4.1.1.39). Catalysed by ribulose-bisphosphate carboxylase large chain: SMCB_2333; ribulose-bisphosphate carboxylase small chain: SMCB_2332.
(2) 3-Phospho-D-glycerate <=> 3-Phospho-D-glyceroyl phosphate. ATP + 3-Phospho-D-glycerate <=> ADP + 3-Phospho-D-glyceroyl phosphate (R01512, EC 2.7.2.3). Catalysed by phosphoglycerate kinase: pgk (SMCB_2343).
(3) 3-Phospho-D-glyceroyl phosphate <=> D-Glyceraldehyde 3-phosphate. D-Glyceraldehyde 3-phosphate + Orthophosphate + NAD+ <=> 3-Phospho-D-glyceroyl phosphate + NADH + H+ (R01061, EC 1.2.1.12). Catalysed by glyceraldehyde 3-phosphate dehydrogenase (phosphorylating): SMCB_2342.
(4) D-Glyceraldehyde 3-phosphate <=> Glycerone phosphate (R01015, EC 5.3.1.1). Catalysed by triosephosphate isomerase (TIM): tpiA (SMCB_1308).
(5) D-Glyceraldehyde 3-phosphate + Glycerone phosphate <=> D-Fructose 1,6-bisphosphate. D-Fructose 1,6-bisphosphate <=> Glycerone phosphate + D-Glyceraldehyde 3-phosphate (R01068, EC 4.1.2.13). Catalysed by fructose-bisphosphate aldolase, class II: fbaA-2 (SMCB_2344).
(6) D-Fructose 1,6-bisphosphate <=> D-Fructose 6-phosphate. D-Fructose 1,6-bisphosphate + H2O <=> D-Fructose 6-phosphate + Orthophosphate (R00762, EC 3.1.3.11). Catalysed by fructose-1,6-bisphosphatase I / sedoheptulose-1,7-bisphosphatase: SMCB_2338; fructose-1,6-bisphosphatase I: fbp1 (SMCB_1052).
(7) D-Fructose 6-phosphate + D-Glyceraldehyde 3-phosphate <=> D-Erythrose 4-phosphate + D-Xylulose 5-phosphate (R01067, EC 2.2.1.1). Catalysed by transketolase: cbbT2 (SMCB_2340).
(8) D-Erythrose 4-phosphate + Glycerone phosphate <=> Sedoheptulose 1,7-bisphosphate. Sedoheptulose 1,7-bisphosphate <=> Glycerone phosphate + D-Erythrose 4-phosphate (R01829, EC 4.1.2.13). Catalysed by fructose-bisphosphate aldolase, class II: fbaA-2.
(9) From the product of step 7: D-Erythrose 4-phosphate + D-Fructose 6-phosphate <=> Sedoheptulose 7-phosphate + D-Glyceraldehyde 3-phosphate. Sedoheptulose 7-phosphate + D-Glyceraldehyde 3-phosphate <=> D-Erythrose 4-phosphate + D-Fructose 6-phosphate (R08575, EC 2.2.1.2). Catalysed by transaldolase: SMCB_1022.
(10) From the product of step 8: Sedoheptulose 1,7-bisphosphate <=> Sedoheptulose 7-phosphate. Sedoheptulose 1,7-bisphosphate + H2O <=> Sedoheptulose 7-phosphate + Orthophosphate (R01845, EC 3.1.3.11, 3.1.3.37). Catalysed by fructose-1,6-bisphosphatase I / sedoheptulose-1,7-bisphosphatase: SMCB_2338.
(11) Sedoheptulose 7-phosphate + D-Glyceraldehyde 3-phosphate <=> D-Ribose 5-phosphate + D-Xylulose 5-phosphate (R01641, EC 2.2.1.1). Catalysed by transketolase: cbbT2.
(12) D-Ribose 5-phosphate <=> D-Ribulose 5-phosphate (R01056, EC 5.3.1.6). Catalysed by ribose 5-phosphate isomerase A: rpiA (SMCB_1358).
(13) From the product of step 11: D-Xylulose 5-phosphate <=> D-Ribulose 5-phosphate. D-Ribulose 5-phosphate <=> D-Xylulose 5-phosphate (R01529, EC 5.1.3.1). Catalysed by ribulose-phosphate 3-epimerase: SMCB_2092.
(14) D-Ribulose 5-phosphate <=> D-Ribulose 1,5-bisphosphate. ATP + D-Ribulose 5-phosphate <=> ADP + D-Ribulose 1,5-bisphosphate (R01523, EC 2.7.1.19). Catalysed by phosphoribulokinase: cbbP2 (SMCB_2339).

## Reaction sequence 2
(1) beta-D-Glucose 6-phosphate <=> D-Glucono-1,5-lactone 6-phosphate. beta-D-Glucose 6-phosphate + NADP+ <=> D-Glucono-1,5-lactone 6-phosphate + NADPH + H+ (R02736, EC 1.1.1.363, 1.1.1.49). Catalysed by glucose-6-phosphate 1-dehydrogenase: zwf (SMCB_1038).
(2) D-Glucono-1,5-lactone 6-phosphate <=> 6-Phospho-D-gluconate. D-Glucono-1,5-lactone 6-phosphate + H2O <=> 6-Phospho-D-gluconate (R02035, EC 3.1.1.31). Catalysed by 6-phosphogluconolactonase: SMCB_1040.
(3) 6-Phospho-D-gluconate <=> 2-Dehydro-3-deoxy-6-phospho-D-gluconate. 6-Phospho-D-gluconate <=> 2-Dehydro-3-deoxy-6-phospho-D-gluconate + H2O (R02036, EC 4.2.1.12). Catalysed by phosphogluconate dehydratase: edd (SMCB_1041).
(4) 2-Dehydro-3-deoxy-6-phospho-D-gluconate <=> D-Glyceraldehyde 3-phosphate + Pyruvate (R05605, EC 4.1.2.14). Catalysed by 2-dehydro-3-deoxyphosphogluconate aldolase / (4S)-4-hydroxy-2-oxoglutarate aldolase: SMCB_1042.

## Reaction sequence 3
(1) Nitrate <=> Nitrite. Nitrite + Acceptor + H2O <=> Nitrate + Reduced acceptor (R00798, EC 1.7.99.-). Catalysed by nitrate reductase / nitrite oxidoreductase, alpha subunit: SMCB_0091; nitrate reductase / nitrite oxidoreductase, beta subunit: narH (SMCB_0090); assimilatory nitrate reductase catalytic subunit: SMCB_0994; nitrate reductase gamma subunit: SMCB_0088.
(2) Nitrite <=> Ammonia. Ammonia + 3 NAD+ + 2 H2O <=> Nitrite + 3 NADH + 3 H+ (R00787, EC 1.7.1.4). Catalysed by nitrite reductase [NAD(P)H] small subunit: SMCB_0993; nitrite reductase [NAD(P)H] large subunit: SMCB_0992. Alternatively: Ammonia + 3 NADP+ + 2 H2O <=> Nitrite + 3 NADPH + 3 H+ (R00789, EC 1.7.1.4). Catalysed by nitrite reductase [NAD(P)H] small subunit: SMCB_0993; nitrite reductase [NAD(P)H] large subunit: SMCB_0992.

## Reaction sequence 4
(1) Acetyl-CoA <=> Acetyl phosphate. Acetyl-CoA + Orthophosphate <=> CoA + Acetyl phosphate (R00230, EC 2.3.1.8). Catalysed by phosphate acetyltransferase: SMCB_2238, SMCB_2368.
(2) Acetyl phosphate <=> Acetate. ATP + Acetate <=> ADP + Acetyl phosphate (R00315, EC 2.7.2.1). Catalysed by acetate kinase: SMCB_2234.

## Reaction sequence 5
(1) Phosphoenolpyruvate + CO2 <=> Oxaloacetate. Orthophosphate + Oxaloacetate <=> H2O + Phosphoenolpyruvate + CO2 (R00345, EC 4.1.1.31). Catalysed by phosphoenolpyruvate carboxylase: SMCB_1044.
(2) Oxaloacetate <=> (S)-Malate. (S)-Malate + NAD+ <=> Oxaloacetate + NADH + H+ (R00342, EC 1.1.1.37). Catalysed by malate dehydrogenase: SMCB_1635.

## Reaction sequence 6
(1) (S)-Malate <=> Pyruvate + CO2. (S)-Malate + NADP+ <=> Pyruvate + CO2 + NADPH + H+ (R00216, EC 1.1.1.40). Catalysed by malate dehydrogenase (oxaloacetate-decarboxylating)(NADP+): maeB (SMCB_2349).
(2) Pyruvate <=> Phosphoenolpyruvate. ATP + Pyruvate + Orthophosphate <=> AMP + Phosphoenolpyruvate + Diphosphate (R00206, EC 2.7.9.1). Catalysed by pyruvate, orthophosphate dikinase: SMCB_2237.

## Reaction sequence 7 (genes listed for only part of it)
(1) beta-D-Glucose 6-phosphate <=> D-Glucono-1,5-lactone 6-phosphate. Reaction R02736 (zwf), as in step 1 of reaction sequence 2. Alternatively: beta-D-Glucose 6-phosphate + NAD+ <=> D-Glucono-1,5-lactone 6-phosphate + NADH + H+ (R10907, EC 1.1.1.363). Catalysed by glucose-6-phosphate 1-dehydrogenase: zwf.
(2) D-Glucono-1,5-lactone 6-phosphate <=> 6-Phospho-D-gluconate. Reaction R02035 (SMCB_1040), as in step 2 of reaction sequence 2.
(3) 6-Phospho-D-gluconate <=> D-Ribulose 5-phosphate. Reaction R01528 or R10221. No gene is listed for this step.
(4) D-Ribulose 5-phosphate <=> D-Xylulose 5-phosphate. Reaction R01529 (SMCB_2092), as in step 13 of reaction sequence 1.
(5) From the product of step 3: D-Ribulose 5-phosphate <=> D-Ribose 5-phosphate. Reaction R01056 (rpiA), as in step 12 of reaction sequence 1.
(6) D-Ribose 5-phosphate + D-Xylulose 5-phosphate <=> Sedoheptulose 7-phosphate + D-Glyceraldehyde 3-phosphate. Reaction R01641 (cbbT2), as in step 11 of reaction sequence 1.
(7) Sedoheptulose 7-phosphate + D-Glyceraldehyde 3-phosphate <=> D-Erythrose 4-phosphate + D-Fructose 6-phosphate. Reaction R08575 (SMCB_1022), as in step 9 of reaction sequence 1.
(8) D-Erythrose 4-phosphate + D-Xylulose 5-phosphate <=> D-Fructose 6-phosphate + D-Glyceraldehyde 3-phosphate. Reaction R01067 (cbbT2), as in step 7 of reaction sequence 1.
(9) D-Fructose 6-phosphate <=> alpha-D-Glucose 6-phosphate. alpha-D-Glucose 6-phosphate <=> D-Fructose 6-phosphate (R13199, EC 5.3.1.9). Catalysed by glucose-6-phosphate isomerase: SMCB_1043.
(10) alpha-D-Glucose 6-phosphate <=> beta-D-Glucose 6-phosphate (R02739, EC 5.3.1.9). Catalysed by glucose-6-phosphate isomerase: SMCB_1043.

## Reaction sequence 8 (genes listed for only part of it)
(1) Acetyl-CoA <=> Pyruvate. Reaction R01196 or R10866. No gene is listed for this step.
(2) Pyruvate <=> Phosphoenolpyruvate. ATP + Pyruvate + H2O <=> AMP + Phosphoenolpyruvate + Orthophosphate (R00199, EC 2.7.9.2). Catalysed by pyruvate, water dikinase: ppsA (SMCB_0340). Alternatively: Reaction R00206 (SMCB_2237), as in step 2 of reaction sequence 6.
(3) Phosphoenolpyruvate <=> Oxaloacetate. Reaction R00345 (SMCB_1044), as in step 1 of reaction sequence 5.
(4) Oxaloacetate <=> (S)-Malate. Reaction R00342 (SMCB_1635), as in step 2 of reaction sequence 5.
(5) (S)-Malate <=> Fumarate. (S)-Malate <=> Fumarate + H2O (R01082, EC 4.2.1.2). Catalysed by fumarate hydratase, class I: SMCB_1064.
(6) Fumarate <=> Succinate. Quinone + Succinate <=> Hydroquinone + Fumarate (R02164, EC 1.3.5.1). Catalysed by succinate dehydrogenase flavoprotein subunit: sdhA (SMCB_1639); succinate dehydrogenase iron-sulfur subunit: sdhB (SMCB_1640); succinate dehydrogenase cytochrome b subunit: SMCB_1637; succinate dehydrogenase membrane anchor subunit: SMCB_1638.
(7) Succinate <=> Succinyl-CoA. ATP + Succinate + CoA <=> ADP + Orthophosphate + Succinyl-CoA (R00405, EC 6.2.1.5). Catalysed by succinyl-CoA synthetase alpha subunit: SMCB_1803; succinyl-CoA synthetase beta subunit: SMCB_1802.
(8) Succinyl-CoA <=> 2-Oxoglutarate. Reaction R01197. No gene is listed for this step.
(9) 2-Oxoglutarate <=> Isocitrate. Isocitrate + NADP+ <=> 2-Oxoglutarate + CO2 + NADPH + H+ (R00267, EC 1.1.1.42). Catalysed by isocitrate dehydrogenase: SMCB_0215, icd (SMCB_0570).
(10) Isocitrate <=> cis-Aconitate. Isocitrate <=> cis-Aconitate + H2O (R01900, EC 4.2.1.3). Catalysed by aconitate hydratase 2 / 2-methylisocitrate dehydratase: acnB (SMCB_1632).
(11) cis-Aconitate <=> Citrate. Citrate <=> cis-Aconitate + H2O (R01325, EC 4.2.1.3). Catalysed by aconitate hydratase 2 / 2-methylisocitrate dehydratase: acnB.
(12) Citrate <=> (3S)-Citryl-CoA. Reaction R01322. No gene is listed for this step.
(13) (3S)-Citryl-CoA <=> Oxaloacetate + Acetyl-CoA. Reaction R00354. No gene is listed for this step.

## Reaction sequence 9 (genes listed for only part of it)
(1) Glycine <=> L-Serine. 5,10-Methylenetetrahydrofolate + Glycine + H2O <=> Tetrahydrofolate + L-Serine (R00945, EC 2.1.2.1). Catalysed by glycine hydroxymethyltransferase: glyA (SMCB_1480).
(2) L-Serine <=> Hydroxypyruvate. Reaction R00588. No gene is listed for this step.
(3) Hydroxypyruvate <=> D-Glycerate. D-Glycerate + NAD+ <=> Hydroxypyruvate + NADH + H+ (R01388, EC 1.1.1.81). Catalysed by glyoxylate/hydroxypyruvate/2-ketogluconate reductase: SMCB_0143, SMCB_1100.
(4) D-Glycerate <=> 2-Phospho-D-glycerate. D-Glycerate + ATP <=> 2-Phospho-D-glycerate + ADP (R08572, EC 2.7.1.165). Catalysed by glycerate 2-kinase: SMCB_0154.
(5) 2-Phospho-D-glycerate <=> Phosphoenolpyruvate. 2-Phospho-D-glycerate <=> Phosphoenolpyruvate + H2O (R00658, EC 4.2.1.11). Catalysed by enolase 1/2/3: eno (SMCB_1436).
(6) Phosphoenolpyruvate <=> Oxaloacetate. Reaction R00345 (SMCB_1044), as in step 1 of reaction sequence 5.
(7) Oxaloacetate <=> (S)-Malate. Reaction R00342 (SMCB_1635), as in step 2 of reaction sequence 5.
(8) (S)-Malate <=> L-Malyl-CoA. Reaction R01256. No gene is listed for this step.
(9) L-Malyl-CoA <=> Glyoxylate. L-Malyl-CoA <=> Acetyl-CoA + Glyoxylate (R00473, EC 4.1.3.24). Catalysed by malyl-CoA/(S)-citramalyl-CoA lyase: SMCB_1586.
(10) Glyoxylate <=> Glycine. Reaction R00588. No gene is listed for this step.

## Reaction sequence 10 (genes listed for only part of it)
(1) S,S-Dimethyl-beta-propiothetin <=> 3-(Methylthio)propanoate. Reaction R10333. No gene is listed for this step.
(2) 3-(Methylthio)propanoate <=> 3-(Methylthio)propanoyl-CoA. ATP + 3-(Methylthio)propanoate + CoA <=> AMP + Diphosphate + 3-(Methylthio)propanoyl-CoA (R10820, EC 6.2.1.44). Catalysed by 3-(methylthio)propionyl---CoA ligase: alkK (SMCB_1095).
(3) 3-(Methylthio)propanoyl-CoA <=> 3-(Methylthio)acryloyl-CoA. 3-(Methylthio)propanoyl-CoA + Acceptor <=> 3-(Methylthio)acryloyl-CoA + Reduced acceptor (R11130, EC 1.3.99.41). Catalysed by 3-(methylsulfanyl)propanoyl-CoA dehydrogenase: SMCB_0190, SMCB_1278.
(4) 3-(Methylthio)acryloyl-CoA <=> Methanethiol + Acetaldehyde. 3-(Methylthio)acryloyl-CoA + 2 H2O <=> Acetaldehyde + Methanethiol + CoA + CO2 (R10936, EC 4.2.1.155). Catalysed by (methylthio)acryloyl-CoA hydratase: SMCB_0808.

## Further reactions
  Acetyl-CoA <=> Malonyl-CoA. ATP + Acetyl-CoA + HCO3- <=> ADP + Orthophosphate + Malonyl-CoA (R00742, EC 6.4.1.2). Catalysed by acetyl-CoA carboxylase, biotin carboxylase subunit: accC (SMCB_1549); acetyl-CoA carboxylase carboxyl transferase subunit alpha: accA (SMCB_1174); acetyl-CoA carboxylase carboxyl transferase subunit beta: accD (SMCB_1670); acetyl-CoA carboxylase biotin carboxyl carrier protein: bccP (SMCB_1550).
  3-Hydroxypropionyl-CoA <=> Propenoyl-CoA. 3-Hydroxypropionyl-CoA <=> Propenoyl-CoA + H2O (R03045, EC 4.2.1.17). Catalysed by enoyl-CoA hydratase: paaG (SMCB_0207).
  Propanoyl-CoA <=> (S)-Methylmalonyl-CoA. ATP + Propanoyl-CoA + HCO3- <=> ADP + Orthophosphate + (S)-Methylmalonyl-CoA (R01859, EC 6.4.1.3). Catalysed by propionyl-CoA carboxylase alpha subunit: SMCB_1110; propionyl-CoA carboxylase beta subunit: SMCB_1113.
  (R)-Methylmalonyl-CoA <=> Succinyl-CoA (R00833, EC 5.4.99.2). Catalysed by methylmalonyl-CoA mutase: SMCB_1117.
  Propanoyl-CoA <=> L-erythro-3-Methylmalyl-CoA. Propanoyl-CoA + Glyoxylate <=> L-erythro-3-Methylmalyl-CoA (R00934, EC 4.1.3.24). Catalysed by malyl-CoA/(S)-citramalyl-CoA lyase: SMCB_1586.
  (3S)-Citramalyl-CoA <=> Acetyl-CoA + Pyruvate (R00237, EC 4.1.3.25). Catalysed by malyl-CoA/(S)-citramalyl-CoA lyase: SMCB_1586.
  Crotonoyl-CoA <=> (S)-3-Hydroxybutanoyl-CoA. (S)-3-Hydroxybutanoyl-CoA <=> Crotonoyl-CoA + H2O (R03026, EC 4.2.1.17). Catalysed by enoyl-CoA hydratase: paaG.
  (S)-3-Hydroxybutanoyl-CoA <=> Acetoacetyl-CoA. (S)-3-Hydroxybutanoyl-CoA + NAD+ <=> Acetoacetyl-CoA + NADH + H+ (R01975, EC 1.1.1.35). Catalysed by 3-hydroxyacyl-CoA dehydrogenase: SMCB_0192, SMCB_1089.
  Acetoacetyl-CoA <=> Acetyl-CoA. 2 Acetyl-CoA <=> CoA + Acetoacetyl-CoA (R00238, EC 2.3.1.16, 2.3.1.9). Catalysed by acetyl-CoA C-acetyltransferase: paaJ (SMCB_0809), SMCB_1088, atoB (SMCB_1455), SMCB_1608, SMCB_1763, SMCB_1784; acetyl-CoA acyltransferase: SMCB_1088, fadA (SMCB_0193).
  Acetoacetyl-CoA <=> (R)-3-Hydroxybutanoyl-CoA. (R)-3-Hydroxybutanoyl-CoA + NADP+ <=> Acetoacetyl-CoA + NADPH + H+ (R01977, EC 1.1.1.36). Catalysed by acetoacetyl-CoA reductase: phbB (SMCB_1454).
  Oxaloacetate + Acetyl-CoA <=> Citrate. Citrate + CoA <=> Acetyl-CoA + H2O + Oxaloacetate (R00351, EC 2.3.3.1). Catalysed by citrate synthase: SMCB_1642.
  Isocitrate <=> Oxalosuccinate. Isocitrate + NADP+ <=> Oxalosuccinate + NADPH + H+ (R01899, EC 1.1.1.42). Catalysed by isocitrate dehydrogenase: SMCB_0215, icd.
  Oxalosuccinate <=> 2-Oxoglutarate. Oxalosuccinate <=> 2-Oxoglutarate + CO2 (R00268, EC 1.1.1.42). Catalysed by isocitrate dehydrogenase: SMCB_0215, icd.
  2-Oxoglutarate <=> L-Glutamate. L-Glutamate + NADP+ + H2O <=> 2-Oxoglutarate + Ammonia + NADPH + H+ (R00248, EC 1.4.1.13, 1.4.1.3, 1.4.1.4). Catalysed by glutamate dehydrogenase (NAD(P)+): SMCB_1290; glutamate dehydrogenase (NADP+): SMCB_1371; glutamate synthase (NADPH) large chain: gltB (SMCB_1876); glutamate synthase (NADPH) small chain: gltD (SMCB_1875).
  5-Aminopentanoate <=> 5-Oxopentanoate. 5-Aminopentanoate + 2-Oxoglutarate <=> 5-Oxopentanoate + L-Glutamate (R02274, EC 2.6.1.48). Catalysed by 4-aminobutyrate aminotransferase / (S)-3-amino-2-methylpropionate transaminase / 5-aminovalerate transaminase: SMCB_0777.
  5-Oxopentanoate <=> Glutarate. 5-Oxopentanoate + NAD+ + H2O <=> Glutarate + NADH + H+ (R02401, EC 1.2.1.20). Catalysed by succinate-semialdehyde dehydrogenase / glutarate-semialdehyde dehydrogenase: SMCB_0767.
  Glutaryl-CoA <=> Crotonoyl-CoA. Glutaryl-CoA + Electron-transferring flavoprotein <=> Crotonoyl-CoA + Reduced electron-transferring flavoprotein + CO2 (R02488, EC 1.3.8.6). Catalysed by glutaryl-CoA dehydrogenase: gcdH1 (SMCB_0769).
  trans-Cinnamate <=> cis-3-(3-Carboxyethenyl)-3,5-cyclohexadiene-1,2-diol. trans-Cinnamate + Oxygen + NADH + H+ <=> cis-3-(3-Carboxyethenyl)-3,5-cyclohexadiene-1,2-diol + NAD+ (R06783, EC 1.14.12.19). Catalysed by 3-phenylpropionate/trans-cinnamate dioxygenase ferredoxin reductase component: SMCB_0826.
  p-Tolualdehyde <=> Toluate. p-Tolualdehyde + NADP+ + H2O <=> Toluate + NADPH + H+ (R05289, EC 1.2.1.28). Catalysed by benzaldehyde dehydrogenase (NAD): SMCB_2280.
  2-Methylbenzaldehyde <=> o-Toluate. 2-Methylbenzaldehyde + NADP+ + H2O <=> o-Toluate + NADPH + H+ (R05663, EC 1.2.1.28). Catalysed by benzaldehyde dehydrogenase (NAD): SMCB_2280.
  3-Methylbenzaldehyde <=> m-Methylbenzoate. 3-Methylbenzaldehyde + NADP+ + H2O <=> m-Methylbenzoate + NADPH + H+ (R05664, EC 1.2.1.28). Catalysed by benzaldehyde dehydrogenase (NAD): SMCB_2280.
  5-Carboxy-2-pentenoyl-CoA <=> (3S)-3-Hydroxyadipyl-CoA. 5-Carboxy-2-pentenoyl-CoA + H2O <=> (3S)-3-Hydroxyadipyl-CoA (R06942, EC 4.2.1.17). Catalysed by enoyl-CoA hydratase: paaG.
  (3S)-3-Hydroxyadipyl-CoA <=> 3-Oxoadipyl-CoA. (3S)-3-Hydroxyadipyl-CoA + NAD+ <=> 3-Oxoadipyl-CoA + NADH + H+ (R06941, EC 1.1.1.157). Catalysed by 3-hydroxybutyryl-CoA dehydrogenase: SMCB_0112.
  3-Oxoadipyl-CoA <=> Succinyl-CoA. Succinyl-CoA + Acetyl-CoA <=> CoA + 3-Oxoadipyl-CoA (R00829, EC 2.3.1.16, 2.3.1.174). Catalysed by acetyl-CoA acyltransferase: SMCB_1088, fadA; 3-oxoadipyl-CoA thiolase: SMCB_0766.
  Acetate <=> Acetyl-CoA. ATP + Acetate + CoA <=> AMP + Diphosphate + Acetyl-CoA (R00235, EC 6.2.1.1). Catalysed by acetyl-CoA synthetase: SMCB_1048, acs (SMCB_1063).
  10-Formyltetrahydrofolate <=> 5,10-Methenyltetrahydrofolate. 5,10-Methenyltetrahydrofolate + H2O <=> 10-Formyltetrahydrofolate + H+ (R01655, EC 3.5.4.9). Catalysed by methylenetetrahydrofolate dehydrogenase (NADP+) / methenyltetrahydrofolate cyclohydrolase: folD (SMCB_0985).
  5,10-Methenyltetrahydrofolate <=> 5,10-Methylenetetrahydrofolate. 5,10-Methylenetetrahydrofolate + NADP+ <=> 5,10-Methenyltetrahydrofolate + NADPH (R01220, EC 1.5.1.5). Catalysed by methylenetetrahydrofolate dehydrogenase (NADP+) / methenyltetrahydrofolate cyclohydrolase: folD.
  5,10-Methylenetetrahydrofolate <=> 5-Methyltetrahydrofolate. 5-Methyltetrahydrofolate + NAD+ <=> 5,10-Methylenetetrahydrofolate + NADH + H+ (R07168, EC 1.5.1.54). Catalysed by methylenetetrahydrofolate reductase (NADH): SMCB_0319.
  (2R)-3-Sulfolactate <=> 3-Sulfopyruvate. (2R)-3-Sulfolactate + NAD+ <=> 3-Sulfopyruvate + NADH + H+ (R07136, EC 1.1.1.37). Catalysed by malate dehydrogenase: SMCB_1635.
  L-Aspartate <=> 4-Phospho-L-aspartate. ATP + L-Aspartate <=> ADP + 4-Phospho-L-aspartate (R00480, EC 2.7.2.4). Catalysed by aspartate kinase: lysC (SMCB_1170).
  4-Phospho-L-aspartate <=> L-Aspartate 4-semialdehyde. L-Aspartate 4-semialdehyde + Orthophosphate + NADP+ <=> 4-Phospho-L-aspartate + NADPH + H+ (R02291, EC 1.2.1.11). Catalysed by aspartate-semialdehyde dehydrogenase: SMCB_1663.
  2-Hydroxy-5-carboxymethylmuconate semialdehyde <=> 5-Carboxymethyl-2-hydroxymuconate. 2-Hydroxy-5-carboxymethylmuconate semialdehyde + NAD+ + H2O <=> 5-Carboxymethyl-2-hydroxymuconate + NADH + H+ (R04418, EC 1.1.1.312). Catalysed by 2-hydroxy-4-carboxymuconate semialdehyde hemiacetal dehydrogenase: SMCB_0796.
  3-Oxopropanoate <=> Acetyl-CoA. 3-Oxopropanoate + CoA + NAD+ <=> Acetyl-CoA + CO2 + NADH + H+ (R00705, EC 1.2.1.18, 1.2.1.27). Catalysed by malonate-semialdehyde dehydrogenase (acetylating) / methylmalonate-semialdehyde dehydrogenase: iolA (SMCB_1002).
  3-Oxopropanoate <=> Acetyl-CoA. 3-Oxopropanoate + CoA + NADP+ <=> Acetyl-CoA + CO2 + NADPH + H+ (R00706, EC 1.2.1.18). Catalysed by malonate-semialdehyde dehydrogenase (acetylating) / methylmalonate-semialdehyde dehydrogenase: iolA.
  D-Fructose 6-phosphate <=> D-Fructose 1,6-bisphosphate. ATP + D-Fructose 6-phosphate <=> ADP + D-Fructose 1,6-bisphosphate (R00756, EC 2.7.1.11). Catalysed by ATP-dependent phosphofructokinase / diphosphate-dependent phosphofructokinase: SMCB_2271.
  Sulfate <=> Adenylyl sulfate. ATP + Sulfate <=> Diphosphate + Adenylyl sulfate (R00529, EC 2.7.7.4). Catalysed by sulfate adenylyltransferase subunit 1: SMCB_1073; sulfate adenylyltransferase subunit 2: cysD-1 (SMCB_1072).
  3'-Phosphoadenylyl sulfate <=> Sulfite. Thioredoxin + 3'-Phosphoadenylyl sulfate <=> Thioredoxin disulfide + Sulfite + Adenosine 3',5'-bisphosphate (R02021, EC 1.8.4.8). Catalysed by phosphoadenosine phosphosulfate reductase: cysH (SMCB_1071).
  Sulfite <=> Hydrogen sulfide. Hydrogen sulfide + 3 NADP+ + 3 H2O <=> Sulfite + 3 NADPH + 3 H+ (R00858, EC 1.8.1.2). Catalysed by sulfite reductase (NADPH) hemoprotein beta-component: SMCB_1069.
  Benzaldehyde <=> Benzoate. Benzaldehyde + NAD+ + H2O <=> Benzoate + NADH + H+ (R01419, EC 1.2.1.28). Catalysed by benzaldehyde dehydrogenase (NAD): SMCB_2280.
  Nitrate <=> Nitrite. Nitrate + Hydroquinone <=> Nitrite + Quinone + H2O (R09497, EC 1.7.5.1). Catalysed by nitrate reductase / nitrite oxidoreductase, alpha subunit: SMCB_0091; nitrate reductase / nitrite oxidoreductase, beta subunit: narH; nitrate reductase gamma subunit: SMCB_0088.
  Thiosulfate <=> Sulfate. Thiosulfate + 5 H2O + 8 Ferricytochrome c <=> 2 Sulfate + 8 Ferrocytochrome c + 10 H+ (R10151). Catalysed by sulfur-oxidizing protein SoxY: SMCB_0501; sulfur-oxidizing protein SoxZ: SMCB_0502.
  Hydrogen sulfide <=> Sulfur. Hydrogen sulfide + 2 Ferricytochrome c <=> Sulfur + 2 Ferrocytochrome c + 2 H+ (R09499, EC 1.8.2.3). Catalysed by sulfide dehydrogenase [flavocytochrome c] flavoprotein chain: soxF (SMCB_0868); cytochrome subunit of sulfide dehydrogenase: SMCB_0869.
  (Z)-But-2-ene-1,2,3-tricarboxylate <=> (2S,3R)-3-Hydroxybutane-1,2,3-tricarboxylate. (2S,3R)-3-Hydroxybutane-1,2,3-tricarboxylate <=> (Z)-But-2-ene-1,2,3-tricarboxylate + H2O (R04425, EC 4.2.1.99). Catalysed by aconitate hydratase 2 / 2-methylisocitrate dehydratase: acnB.
  Acetaldehyde <=> Acetate. Acetaldehyde + NAD+ + H2O <=> Acetate + NADH + H+ (R00710, EC 1.2.1.3). Catalysed by alcohol / (R,R)-butanediol / aldehyde dehydrogenase: SMCB_2146.
  Acetaldehyde <=> Acetate. Acetaldehyde + NADP+ + H2O <=> Acetate + NADPH + H+ (R00711, EC 1.2.1.-). Catalysed by aldehyde dehydrogenase: SMCB_1630.
  Glycolate <=> Glyoxylate. Glycolate + NADP+ <=> Glyoxylate + NADPH + H+ (R00465, EC 1.1.1.79). Catalysed by glyoxylate/hydroxypyruvate/2-ketogluconate reductase: SMCB_0143, SMCB_1100.
  Glycolate <=> Glyoxylate. Glycolate + Oxygen <=> Glyoxylate + Hydrogen peroxide (R00475, EC 1.1.3.15). Catalysed by glycolate dehydrogenase FAD-linked subunit: SMCB_0126; glycolate dehydrogenase FAD-binding subunit: SMCB_2153; glycolate dehydrogenase iron-sulfur subunit: glcF (SMCB_2154).
  Glycolate <=> Glyoxylate. Glycolate + Acceptor <=> Glyoxylate + Reduced acceptor (R00476, EC 1.1.99.14). Catalysed by glycolate dehydrogenase FAD-linked subunit: SMCB_0126; glycolate dehydrogenase FAD-binding subunit: SMCB_2153; glycolate dehydrogenase iron-sulfur subunit: glcF.
  (S)-Malate <=> Glyoxylate. (S)-Malate + CoA <=> Acetyl-CoA + H2O + Glyoxylate (R00472, EC 2.3.3.9). Catalysed by malate synthase: SMCB_2173.
  Pyruvate <=> Phosphoenolpyruvate. ATP + Pyruvate <=> ADP + Phosphoenolpyruvate (R00200, EC 2.7.1.40). Catalysed by pyruvate kinase: pyk (SMCB_2335).
  Pyruvate <=> Acetyl-CoA. Pyruvate + CoA + NAD+ <=> Acetyl-CoA + CO2 + NADH + H+ (R00209, EC 1.2.1.104). Catalysed by pyruvate dehydrogenase E1 component: aceE (SMCB_0982); dihydrolipoyl dehydrogenase: SMCB_0980, SMCB_1105; pyruvate dehydrogenase E2 component (dihydrolipoyllysine-residue acetyltransferase): pdhC (SMCB_0981).
  Succinate semialdehyde <=> Succinate. Succinate semialdehyde + NAD+ + H2O <=> Succinate + NADH + H+ (R00713, EC 1.2.1.16). Catalysed by succinate-semialdehyde dehydrogenase / glutarate-semialdehyde dehydrogenase: SMCB_0767.
  Succinate semialdehyde <=> Succinate. Succinate semialdehyde + NADP+ + H2O <=> Succinate + NADPH + H+ (R00714, EC 1.2.1.16, 1.2.1.79). Catalysed by succinate-semialdehyde dehydrogenase / glutarate-semialdehyde dehydrogenase: SMCB_0767.
  (S)-3-Hydroxybutanoyl-CoA <=> Acetoacetyl-CoA. (S)-3-Hydroxybutanoyl-CoA + NADP+ <=> Acetoacetyl-CoA + NADPH + H+ (R01976, EC 1.1.1.157). Catalysed by 3-hydroxybutyryl-CoA dehydrogenase: SMCB_0112.
  Oxaloacetate <=> Phosphoenolpyruvate. GTP + Oxaloacetate <=> GDP + Phosphoenolpyruvate + CO2 (R00431, EC 4.1.1.32). Catalysed by phosphoenolpyruvate carboxykinase (GTP): pckA (SMCB_2166).

Name of this pathway: Microbial metabolism in diverse environments - Serpentinimonas maccroryi
KEGG pathway cbab01120
Class: Pathway map
